Cofactor and Prosthetic Group Biosynthesis in an organism or community that the file does not name
Subsystem of SRR9220198.asm1 (Gibbons-Lab/2021_microbiome_course_data), a genome-scale metabolic model of an organism or community that the file does not name. It holds 98 reactions and 68 genes.
The model file names no subsystems; reactions are grouped by the subsystem or pathway that their identifiers have in BiGG, VMH, KEGG or MetaCyc, so a group may be only a fragment of its pathway.

1. 4-amino-4-deoxychorismate synthase (ADCS), EC 2.6.1.85
   Chorismate + L-Glutamine -> 4-amino-4-deoxychorismate + L-Glutamate  (cytosol)
   Genes: k141_23_427 or k141_2_461 or (k141_23_427 and k141_2_461)

2. 4-aminobenzoate synthase (ADCL), EC 4.1.3.38
   4-amino-4-deoxychorismate -> 4-Aminobenzoate + H+ + Pyruvate  (cytosol)
   Genes: k141_23_427 or k141_2_268

3. Dihydropteroate synthase (DHPS2), EC 2.5.1.15
   4-Aminobenzoate + 6-hydroxymethyl-dihydropterin pyrophosphate -> Dihydropteroate + Diphosphate  (cytosol)
   Genes: k141_23_24

4. Dihydrofolate synthase (DHFS), EC 6.3.2.12, 6.3.2.17
   ATP + Dihydropteroate + L-Glutamate -> ADP + 7,8-Dihydrofolate + H+ + Phosphate  (cytosol)
   Genes: k141_21_114

5. Dihydrofolate reductase (DHFR), EC 1.5.1.3
   7,8-Dihydrofolate + H+ + Nicotinamide adenine dinucleotide phosphate - reduced <-> Nicotinamide adenine dinucleotide phosphate + 5,6,7,8-Tetrahydrofolate  (cytosol)
   Genes: k141_23_24 or k141_23_46 or k141_23_47

6. 1-deoxy-D-xylulose 5-phosphate synthase (DXPS), EC 2.2.1.7
   Glyceraldehyde 3-phosphate + H+ + Pyruvate -> CO2 + 1-deoxy-D-xylulose 5-phosphate  (cytosol)
   Genes: k141_2_49

7. 1-deoxy-D-xylulose reductoisomerase (DXPRIi), EC 1.1.1.267
   1-deoxy-D-xylulose 5-phosphate + H+ + Nicotinamide adenine dinucleotide phosphate - reduced -> 2-C-methyl-D-erythritol 4-phosphate + Nicotinamide adenine dinucleotide phosphate  (cytosol)
   Genes: k141_21_196

8. 2-C-methyl-D-erythritol 4-phosphate cytidylyltransferase (MEPCT), EC 2.7.7.60
   2-C-methyl-D-erythritol 4-phosphate + CTP + H+ -> 4-(cytidine 5'-diphospho)-2-C-methyl-D-erythritol + Diphosphate  (cytosol)
   Genes: k141_23_176

9. 4-(cytidine 5'-diphospho)-2-C-methyl-D-erythritol kinase (CDPMEK), EC 2.7.1.148
   4-(cytidine 5'-diphospho)-2-C-methyl-D-erythritol + ATP -> 2-phospho-4-(cytidine 5'-diphospho)-2-C-methyl-D-erythritol + ADP + H+  (cytosol)
   Genes: k141_23_473

10. 2-C-methyl-D-erythritol 2,4-cyclodiphosphate synthase (MECDPS), EC 4.6.1.12
   2-phospho-4-(cytidine 5'-diphospho)-2-C-methyl-D-erythritol -> 2-C-methyl-D-erythritol 2,4-cyclodiphosphate + CMP  (cytosol)
   Genes: k141_2_229

11. 2C-methyl-D-erythritol 2,4 cyclodiphosphate dehydratase (MECDPDH2)
   2-C-methyl-D-erythritol 2,4-cyclodiphosphate + Nicotinamide adenine dinucleotide - reduced -> 1-hydroxy-2-methyl-2-(E)-butenyl 4-diphosphate + H2O + Nicotinamide adenine dinucleotide  (cytosol)
   Genes: k141_21_195

12. 1-hydroxy-2-methyl-2-(E)-butenyl 4-diphosphate reductase (dmpp) (DMPPS), EC 1.17.1.2
   1-hydroxy-2-methyl-2-(E)-butenyl 4-diphosphate + H+ + Nicotinamide adenine dinucleotide - reduced -> Dimethylallyl diphosphate + H2O + Nicotinamide adenine dinucleotide  (cytosol)
   Genes: k141_21_108 or k141_2_234

13. Dimethylallyltranstransferase (DMATT), EC 2.5.1.1
   Dimethylallyl diphosphate + Isopentenyl diphosphate -> Geranyl diphosphate + Diphosphate  (cytosol)
   Genes: k141_21_49

14. Geranyltranstransferase (GRTT), EC 2.5.1.10
   Geranyl diphosphate + Isopentenyl diphosphate -> Farnesyl diphosphate + Diphosphate  (cytosol)
   Genes: k141_21_192 or k141_21_49

15. Octaprenyl pyrophosphate synthase (OCTDPS), EC 2.5.1.90
   Farnesyl diphosphate + 5 Isopentenyl diphosphate -> All-trans-Octaprenyl diphosphate + 5 Diphosphate  (cytosol)
   Genes: k141_21_49

16. 1,4-dihydroxy-2-naphthoate octaprenyltransferase (DHNAOT)
   1,4-Dihydroxy-2-naphthoate + All-trans-Octaprenyl diphosphate -> 2-Demethylmenaquinone 8 + CO2 + H+ + Diphosphate  (cytosol)
   Genes: k141_23_58

17. S-adenosylmethione:2-demethylmenaquinone methyltransferase (AMMQT8_2)
   2-Demethylmenaquinone 8 + S-Adenosyl-L-methionine -> S-Adenosyl-L-homocysteine + H+ + Menaquinone 8  (cytosol)

18. 1,4-dihydroxy-2-naphthoate octaprenyltransferase (DHNAOT4), EC 2.5.1.74
   1,4-Dihydroxy-2-naphthoate + H+ + All-trans-Octaprenyl diphosphate -> 2-Demethylmenaquinol 8 + CO2 + Diphosphate  (cytosol)
   Genes: k141_23_58

19. Hydroxybenzoate octaprenyltransferase (HBZOPT), EC 2.5.1.39
   4-Hydroxybenzoate + All-trans-Octaprenyl diphosphate -> 3-Octaprenyl-4-hydroxybenzoate + Diphosphate  (cytosol)

20. Octaprenyl-hydroxybenzoate decarboxylase (OPHBDC), EC 4.1.1.98
   3-Octaprenyl-4-hydroxybenzoate + H+ -> 2-Octaprenylphenol + CO2  (cytosol)

21. 2-Octaprenylphenol hydroxylase (OPHHX)
   2-Octaprenylphenol + 0.5 O2 -> 2-Octaprenyl-6-hydroxyphenol  (cytosol)
   Genes: k141_23_339

22. Undecaprenyl diphosphate synthase (UDCPDPS), EC 2.5.1.31
   Farnesyl diphosphate + 8 Isopentenyl diphosphate + H+ -> 8 Diphosphate + Undecaprenyl diphosphate  (cytosol)
   Genes: k141_21_192 or (k141_21_192 and k141_21_49)

23. 1-hydroxy-2-methyl-2-(E)-butenyl 4-diphosphate reductase (ipdp) (IPDPS), EC 1.17.1.2
   1-hydroxy-2-methyl-2-(E)-butenyl 4-diphosphate + H+ + Nicotinamide adenine dinucleotide - reduced -> H2O + Isopentenyl diphosphate + Nicotinamide adenine dinucleotide  (cytosol)
   Genes: k141_21_108 or k141_2_234

24. Thiazole phosphate synthesis (THZPSN)
   ATP + L-Cysteine + 1-deoxy-D-xylulose 5-phosphate + L-Tyrosine -> 4-Hydroxy-benzyl alcohol + 4-Methyl-5-(2-phosphoethyl)-thiazole + L-Alanine + AMP + CO2 + H2O + H+ + Diphosphate  (cytosol)
   Genes: k141_23_373 or k141_23_374 or k141_2_279 or (k141_23_373 and k141_2_279) or (k141_23_372 and k141_23_374 and k141_2_279)

25. Thiamine-phosphate diphosphorylase (TMPPP), EC 2.5.1.3
   2-Methyl-4-amino-5-hydroxymethylpyrimidine diphosphate + 4-Methyl-5-(2-phosphoethyl)-thiazole + H+ -> Diphosphate + Thiamin monophosphate  (cytosol)
   Genes: k141_21_184 or k141_2_339

26. Thiamine-phosphate kinase (TMPK), EC 2.7.4.16
   ATP + Thiamin monophosphate -> ADP + Thiamine diphosphate  (cytosol)

27. Thiamin pyrophosphatase (TDP), EC 3.6.1.-, 3.6.1.15
   H2O + Thiamine diphosphate -> H+ + Phosphate + Thiamin monophosphate  (cytosol)
   Genes: k141_23_218

28. Alanine transaminase (ALATA_L2)
   L-Alanine + Pyridoxal 5'-phosphate -> Pyridoxamine 5'-phosphate + Pyruvate  (cytosol)
   Genes: k141_2_478

29. Hypothetical enyme (HYPOE), EC 3.1.3.74
   H2O + Pyridoxamine 5'-phosphate -> Phosphate + Pyridoxamine  (cytosol)

30. Pyridoxamine kinase (PYDAMK), EC 2.7.1.35
   ATP + Pyridoxamine -> ADP + H+ + Pyridoxamine 5'-phosphate  (cytosol)
   Genes: k141_2_154

31. Glutamyl-tRNA synthetase (GLUTRS), EC 6.1.1.17, 6.1.1.24
   ATP + L-Glutamate + TRNA (Glu) -> AMP + L-Glutamyl-tRNA(Glu) + Diphosphate  (cytosol)
   Genes: k141_23_268

32. Glutamyl-tRNA reductase (GLUTRR), EC 1.2.1.70
   L-Glutamyl-tRNA(Glu) + H+ + Nicotinamide adenine dinucleotide phosphate - reduced -> L-Glutamate 1-semialdehyde + Nicotinamide adenine dinucleotide phosphate + TRNA (Glu)  (cytosol)

33. GSEALD
   L-Glutamate 1-semialdehyde + H2O + Nicotinamide adenine dinucleotide phosphate -> L-Glutamate + 2 H+ + Nicotinamide adenine dinucleotide phosphate - reduced  (cytosol)

34. Pyridoxal 5-phosphate synthase (PYDXS), EC 4.3.3.6
   Glyceraldehyde 3-phosphate + L-Glutamine + D-Ribulose 5-phosphate <-> L-Glutamate + 3 H2O + H+ + Phosphate + Pyridoxal 5'-phosphate  (cytosol)
   Genes: k141_0_101 or (k141_0_101 and k141_0_102)

35. D-alanine transaminase (ALATA_D2)
   D-Alanine + Pyridoxal 5'-phosphate -> Pyridoxamine 5'-phosphate + Pyruvate  (cytosol)
   Genes: k141_2_478

36. 4-amino-2-methyl-5-phosphomethylpyrimidine synthetase (AMPMS2)
   5-amino-1-(5-phospho-D-ribosyl)imidazole + H2O + Nicotinamide adenine dinucleotide -> 4-Amino-2-methyl-5-phosphomethylpyrimidine + 2 Formate + 3 H+ + Nicotinamide adenine dinucleotide - reduced  (cytosol)
   Genes: k141_2_339

37. Phosphomethylpyrimidine kinase (PMPK), EC 2.7.4.7
   4-Amino-2-methyl-5-phosphomethylpyrimidine + ATP -> 2-Methyl-4-amino-5-hydroxymethylpyrimidine diphosphate + ADP  (cytosol)
   Genes: k141_21_184 or k141_2_154

38. 5-amino-6-(5-phosphoribosylamino)uracil reductase (APRAUR), EC 1.1.1.193
   5-Amino-6-(5'-phosphoribosylamino)uracil + H+ + Nicotinamide adenine dinucleotide phosphate - reduced -> 5-Amino-6-(5'-phosphoribitylamino)uracil + Nicotinamide adenine dinucleotide phosphate  (cytosol)
   Genes: k141_23_17

39. Pyrimidine phosphatase (PMDPHT), EC 3.1.3.-, 3.1.3.104
   5-Amino-6-(5'-phosphoribitylamino)uracil + H2O -> 4-(1-D-Ribitylamino)-5-aminouracil + Phosphate  (cytosol)
   Genes: k141_21_21

40. Riboflavin synthase (RBFSa), EC 2.5.1.78, 2.5.1.9
   4-(1-D-Ribitylamino)-5-aminouracil + 3,4-dihydroxy-2-butanone 4-phosphate -> 6,7-Dimethyl-8-(1-D-ribityl)lumazine + 2 H2O + Phosphate  (cytosol)

41. Riboflavin synthase (RBFSb), EC 2.5.1.9
   2 6,7-Dimethyl-8-(1-D-ribityl)lumazine -> 4-(1-D-Ribitylamino)-5-aminouracil + Riboflavin C17H20N4O6  (cytosol)

42. Riboflavin kinase (RBFK), EC 2.7.1.26
   ATP + Riboflavin C17H20N4O6 -> ADP + FMN C17H19N4O9P + H+  (cytosol)
   Genes: k141_23_84

43. FMN adenylyltransferase (FMNAT), EC 2.7.7.2
   ATP + FMN C17H19N4O9P + H+ -> Flavin adenine dinucleotide oxidized + Diphosphate  (cytosol)
   Genes: k141_23_84

44. FMN reductase (FMNRx), EC 1.5.1.-, 1.5.1.36, 1.5.1.39, 1.5.1.41, 1.5.1.42
   FMN C17H19N4O9P + H+ + Nicotinamide adenine dinucleotide - reduced -> Reduced FMN + Nicotinamide adenine dinucleotide  (cytosol)

45. 3,4-Dihydroxy-2-butanone-4-phosphate synthase (DB4PS), EC 4.1.99.12
   D-Ribulose 5-phosphate -> 3,4-dihydroxy-2-butanone 4-phosphate + Formate  (cytosol)

46. Erythrose 4-phosphate dehydrogenase (E4PD), EC 1.2.1.72
   D-Erythrose 4-phosphate + H2O + Nicotinamide adenine dinucleotide <-> 4-Phospho-D-erythronate + 2 H+ + Nicotinamide adenine dinucleotide - reduced  (cytosol)
   Genes: k141_21_106

47. Erythronate 4-phosphate (4per) dehydrogenase (PERD), EC 1.1.1.290
   4-Phospho-D-erythronate + Nicotinamide adenine dinucleotide <-> H+ + Nicotinamide adenine dinucleotide - reduced + 2-Oxo-3-hydroxy-4-phosphobutanoate  (cytosol)
   Genes: k141_21_138 or k141_23_132

48. R01195 (FPRA)
   Reduced ferredoxin + H+ + Nicotinamide adenine dinucleotide phosphate -> Oxidized ferredoxin + Nicotinamide adenine dinucleotide phosphate - reduced  (cytosol)
   Genes: k141_23_410

49. GDP diphosphokinase (GDPDPK), EC 2.7.6.5
   ATP + GDP -> AMP + H+ + Guanosine 3',5'-bis(diphosphate)  (cytosol)
   Genes: k141_21_35 or k141_21_65

50. Guanosine-3',5'-bis(diphosphate) 3'-diphosphatase (PPGPPDP), EC 3.1.7.2
   H2O + Guanosine 3',5'-bis(diphosphate) -> GDP + Diphosphate  (cytosol)
   Genes: k141_21_35 or k141_21_65

51. Glutathione oxidoreductase (GTHOr), EC 1.8.1.7
   Oxidized glutathione + H+ + Nicotinamide adenine dinucleotide phosphate - reduced <-> 2 Reduced glutathione + Nicotinamide adenine dinucleotide phosphate  (cytosol)

52. Glutathione hydralase (periplasmic) (GTHRDHpp), EC 3.4.19.13
   Reduced glutathione + H2O -> Cys Gly + L-Glutamate  (periplasm)

53. GTP cyclohydrolase I (GTPCI), EC 3.5.4.16
   GTP + H2O -> 2-Amino-4-hydroxy-6-(erythro-1,2,3-trihydroxypropyl)dihydropteridine triphosphate + Formate + H+  (cytosol)
   Genes: k141_23_25

54. Dihydroneopterin triphosphate pyrophosphatase (DNTPPA), EC 3.6.1.67
   2-Amino-4-hydroxy-6-(erythro-1,2,3-trihydroxypropyl)dihydropteridine triphosphate + H2O -> Dihydroneopterin monophosphate + H+ + Diphosphate  (cytosol)
   Genes: k141_26_22 or k141_2_19 or k141_4_3

55. Dihydroneopterin monophosphate dephosphorylase (DNMPPA), EC 3.6.1.-
   Dihydroneopterin monophosphate + H2O -> Dihydroneopterin + Phosphate  (cytosol)
   Genes: k141_25_17 or k141_26_22 or k141_2_19 or k141_4_3

56. Dihydroneopterin aldolase reversible (DHNPA2r), EC 4.1.2.25
   Dihydroneopterin <-> 6-hydroxymethyl dihydropterin + Glycolaldehyde  (cytosol)
   Genes: k141_23_23

57. 6-hydroxymethyl-dihydropterin pyrophosphokinase (HPPK2), EC 2.7.6.3
   6-hydroxymethyl dihydropterin + ATP -> 6-hydroxymethyl-dihydropterin pyrophosphate + AMP + H+  (cytosol)
   Genes: k141_23_23 or k141_23_24

58. GTP diphosphokinase (GTPDPK), EC 2.7.6.5
   ATP + GTP -> AMP + Guanosine 3'-diphosphate 5'-triphosphate + H+  (cytosol)
   Genes: k141_21_35 or k141_21_65

59. Guanosine 3'-diphosphate 5'-triphosphate 3'-diphosphatase (GDPTPDP), EC 3.1.7.2
   Guanosine 3'-diphosphate 5'-triphosphate + H2O -> GTP + Diphosphate  (cytosol)
   Genes: k141_21_35

60. Guanosine-5'-triphosphate,3'-diphosphate diphosphatase (GTPDPDP), EC 3.6.1.11, 3.6.1.40
   Guanosine 3'-diphosphate 5'-triphosphate + H2O -> H+ + Phosphate + Guanosine 3',5'-bis(diphosphate)  (cytosol)
   Genes: k141_11_9 or k141_2_207

61. Hydroxyethylthiazole kinase (HETZK), EC 2.7.1.50
   4-Methyl-5-(2-hydroxyethyl)-thiazole + ATP -> 4-Methyl-5-(2-phosphoethyl)-thiazole + ADP + H+  (cytosol)
   Genes: k141_21_182

62. Hydroxymethylpyrimidine kinase (ATP) (HMPK1), EC 2.7.1.49
   4-Amino-5-hydroxymethyl-2-methylpyrimidine + ATP -> 4-Amino-2-methyl-5-phosphomethylpyrimidine + ADP + H+  (cytosol)
   Genes: k141_21_184

63. Lipoyl-adenylate protein ligase (LIPAMPL)
   Lipoyl-AMP -> AMP + Lipoate (protein bound)  (cytosol)
   Genes: k141_16_50

64. L threonine kinase (LTHRK), EC 2.7.1.177
   ATP + L-Threonine -> ADP + H+ + L-Threonine O-3-phosphate  (cytosol)
   Genes: k141_23_426

65. NAD diphosphatase (NADDP), EC 3.6.1.22, 3.6.1.9
   H2O + Nicotinamide adenine dinucleotide -> AMP + 2 H+ + NMN  (cytosol)
   Genes: k141_16_44 or k141_2_539

66. Nicotinamide-nucleotide adenylyltransferase (NMNAT), EC 2.7.7.1, 2.7.7.18
   ATP + H+ + NMN -> Nicotinamide adenine dinucleotide + Diphosphate  (cytosol)
   Genes: k141_2_475

67. NAD kinase (NADK), EC 2.7.1.23
   ATP + Nicotinamide adenine dinucleotide -> ADP + H+ + Nicotinamide adenine dinucleotide phosphate  (cytosol)
   Genes: k141_2_499

68. NAD synthase (nh3) (NADS1), EC 6.3.1.5, 6.3.5.1
   ATP + Deamino-NAD+ + Ammonium -> AMP + H+ + Nicotinamide adenine dinucleotide + Diphosphate  (cytosol)
   Genes: k141_21_19

69. Nicotinamidase (NNAM), EC 3.5.1.19
   H2O + Nicotinamide -> Nicotinate + Ammonium  (cytosol)
   Genes: k141_2_394

70. Nicotinic acid mononucleotide pyrophosphorylase (NAMNPP), EC 6.3.4.21
   ATP + H2O + Nicotinate + 5-Phospho-alpha-D-ribose 1-diphosphate -> ADP + Nicotinate D-ribonucleotide + Phosphate + Diphosphate  (cytosol)
   Genes: k141_23_216

71. Naphthoate synthase (NPHS), EC 4.1.3.36
   O-Succinylbenzoyl-CoA -> Coenzyme A + 1,4-Dihydroxy-2-naphthoate  (cytosol)

72. PDBL_3
   Dihydroxyacetone phosphate + L-Glutamine + D-Ribulose 5-phosphate -> L-Glutamate + 3 H2O + H+ + Phosphate + Pyridoxal 5'-phosphate  (cytosol)
   Genes: k141_0_101 and k141_0_102

73. PDBL_4
   Dihydroxyacetone phosphate + L-Glutamine + Alpha-D-Ribose 5-phosphate -> L-Glutamate + 3 H2O + H+ + Phosphate + Pyridoxal 5'-phosphate  (cytosol)
   Genes: k141_0_101 and k141_0_102

74. Porphobilinogen synthase (PPBNGS), EC 4.2.1.24
   2 5-Amino-4-oxopentanoate -> 2 H2O + H+ + Porphobilinogen  (cytosol)

75. Pyridoxine kinase (PYDXNK), EC 2.7.1.35
   ATP + Pyridoxine -> ADP + H+ + Pyridoxine 5'-phosphate  (cytosol)
   Genes: k141_2_154

76. Pyridoxine 5'-phosphate oxidase (anaerboic (PDX5PO2)
   Nicotinamide adenine dinucleotide + Pyridoxine 5'-phosphate -> H+ + Nicotinamide adenine dinucleotide - reduced + Pyridoxal 5'-phosphate  (cytosol)

77. Tyrosine lyase (TYRL), EC 4.1.99.19
   S-Adenosyl-L-methionine + Nicotinamide adenine dinucleotide phosphate - reduced + L-Tyrosine -> P-Cresol + 5'-Deoxyadenosine + Dehydroglycine + H+ + L-Methionine + Nicotinamide adenine dinucleotide phosphate  (cytosol)
   Genes: k141_23_374

78. 5'-deoxyadenosine nuclosidase (5DOAN)
   5'-Deoxyadenosine + H2O -> 5'-deoxyribose + Adenine  (cytosol)

79. Uroporphyrinogen-III synthase (UPP3S), EC 4.2.1.75
   Hydroxymethylbilane -> H2O + Uroporphyrinogen III  (cytosol)

80. Uroporphyrinogen decarboxylase (uroporphyrinogen III) (UPPDC1), EC 4.1.1.37
   4 H+ + Uroporphyrinogen III -> 4 CO2 + Coproporphyrinogen III  (cytosol)

81. Coproporphyrinogen oxidase (O2 required) (CPPPGO), EC 1.3.3.3
   Coproporphyrinogen III + 2 H+ + O2 -> 2 CO2 + 2 H2O + Protoporphyrinogen IX  (cytosol)
   Genes: k141_2_316

82. Protoporphyrinogen oxidase (aerobic) (PPPGO), EC 1.3.3.4
   1.5 O2 + Protoporphyrinogen IX -> 3 H2O + Protoporphyrin  (cytosol)

83. Ferrochelatase (FCLT), EC 4.99.1.1
   Fe2+ + Protoporphyrin -> 2 H+ + Protoheme  (cytosol)

84. Oxygen Independent coproporphyrinogen-III oxidase (CPPPGO2), EC 1.3.98.3, 1.3.99.22
   2 S-Adenosyl-L-methionine + Coproporphyrinogen III -> 2 CO2 + 2 5'-Deoxyadenosine + 2 L-Methionine + Protoporphyrinogen IX  (cytosol)
   Genes: k141_2_316

85. Aspartate 1-decarboxylase (ASP1DC), EC 4.1.1.11, 4.1.1.15
   L-Aspartate + H+ -> Beta-Alanine + CO2  (cytosol)

86. Pantothenate synthase (PANTS), EC 6.3.2.1
   Beta-Alanine + ATP + (R)-Pantoate -> AMP + H+ + (R)-Pantothenate + Diphosphate  (cytosol)
   Genes: k141_2_435

87. Pantothenate kinase (PNTK), EC 2.7.1.33
   ATP + (R)-Pantothenate -> D-4'-Phosphopantothenate + ADP + H+  (cytosol)
   Genes: k141_2_9

88. Phosphopantothenate-cysteine ligase (PPNCL2), EC 6.3.2.5
   D-4'-Phosphopantothenate + CTP + L-Cysteine -> N-((R)-4-Phosphopantothenoyl)-L-cysteine + CMP + H+ + Diphosphate  (cytosol)
   Genes: k141_2_10

89. Phosphopantothenoylcysteine decarboxylase (PPCDC), EC 4.1.1.36
   N-((R)-4-Phosphopantothenoyl)-L-cysteine + H+ -> CO2 + Pantetheine 4'-phosphate  (cytosol)
   Genes: k141_2_10

90. Pantetheine-phosphate adenylyltransferase (PTPATi), EC 2.7.7.3
   ATP + H+ + Pantetheine 4'-phosphate -> Dephospho-CoA + Diphosphate  (cytosol)
   Genes: k141_23_222 or k141_2_235

91. Dephospho-CoA kinase (DPCOAK), EC 2.7.1.24
   ATP + Dephospho-CoA -> ADP + Coenzyme A + H+  (cytosol)
   Genes: k141_2_235

92. L-aspartate oxidase (ASPO5), EC 1.5.99
   L-Aspartate + Fumarate -> H+ + Iminoaspartate + Succinate  (cytosol)

93. Quinolinate synthase (QULNS), EC 2.5.1.72
   Dihydroxyacetone phosphate + Iminoaspartate -> 2 H2O + Phosphate + Quinolinate  (cytosol)

94. Nicotinate-nucleotide diphosphorylase (carboxylating) (NNDPR), EC 2.4.2.19
   2 H+ + 5-Phospho-alpha-D-ribose 1-diphosphate + Quinolinate -> CO2 + Nicotinate D-ribonucleotide + Diphosphate  (cytosol)

95. 3-methyl-2-oxobutanoate hydroxymethyltransferase (MOHMT), EC 2.1.2.11
   3-Methyl-2-oxobutanoate + H2O + 5,10-Methylenetetrahydrofolate -> 2-Dehydropantoate + 5,6,7,8-Tetrahydrofolate  (cytosol)

96. 2-dehydropantoate 2-reductase (DPR), EC 1.1.1.169
   2-Dehydropantoate + H+ + Nicotinamide adenine dinucleotide phosphate - reduced -> Nicotinamide adenine dinucleotide phosphate + (R)-Pantoate  (cytosol)
   Genes: k141_23_388 or k141_23_389 or k141_2_35

97. 4-Hydroxy-L-threonine kinase (4HTHRK), EC 2.7.1
   4-Hydroxy-L-threonine + ATP -> ADP + H+ + O-Phospho-4-hydroxy-L-threonine  (cytosol)

98. 4-Hydroxy-L-threonine synthase (4HTHRS), EC 4.2.3.1
   H2O + O-Phospho-4-hydroxy-L-threonine -> 4-Hydroxy-L-threonine + Phosphate  (cytosol)
   Genes: k141_2_479